pyrimidine deoxyribonucleotides de novo biosynthesis III in an organism or community that the file does not name
Subsystem of filtered-Reactions.tbl (DriesClose/Validation-PaRMMoSaHN), a genome-scale metabolic model of an organism or community that the file does not name. It holds 19 reactions and 3 genes.

- ATP + 2'-Deoxy-5-hydroxymethylcytidine-5'-diphosphate <-> ADP + 2'-Deoxy-5-hydroxymethylcytidine-5'-triphosphate in the cytosol. ATP:2'-deoxy-5-hydroxymethylcytidine-5'-diphosphate phosphotransferase (EC 2.7.4.6), encoded by EGBHEG_24165.
- ATP + UDP <-> ADP + UTP in the cytosol. ATP:UDP phosphotransferase (EC 2.7.4.6), encoded by EGBHEG_24165.
- ATP + GDP <-> ADP + GTP in the cytosol. ATP:GDP phosphotransferase (EC 2.7.4.6), encoded by EGBHEG_24165.
- ATP + NDP <-> ADP + NTP in the cytosol. ATP:nucleoside-diphosphate phosphotransferase (EC 2.7.4.6), encoded by EGBHEG_24165.
- ATP + CDP <-> ADP + CTP in the cytosol. ATP:CDP phosphotransferase (EC 2.7.4.6), encoded by EGBHEG_24165.
- ATP + IDP <-> ADP + ITP in the cytosol. ATP:IDP phosphotransferase (EC 2.7.4.6), encoded by EGBHEG_24165.
- H+ + ATP + dTMP <-> ADP + dTDP in the cytosol. ATP:dTMP phosphotransferase (EC 2.7.4.12, 2.7.4.13, 2.7.4.9), encoded by EGBHEG_24465.
- ATP + dTDP <-> ADP + TTP in the cytosol. ATP:dTDP phosphotransferase (EC 2.7.4.6), encoded by EGBHEG_24165.
- H+ + ATP + dUMP <-> ADP + dUDP in the cytosol. ATP:dUMP phosphotransferase (EC 2.7.4.12, 2.7.4.13, 2.7.4.9), encoded by EGBHEG_24465.
- ATP + dUDP <-> ADP + dUTP in the cytosol. ATP:dUDP phosphotransferase (EC 2.7.4.6), encoded by EGBHEG_24165.
- ATP + dIDP <-> ADP + dITP in the cytosol. ATP:dIDP phosphotransferase (EC 2.7.4.6), encoded by EGBHEG_24165.
- ATP + dADP <-> ADP + dATP in the cytosol. ATP:dADP phosphotransferase (EC 2.7.4.6), encoded by EGBHEG_24165.
- ATP + dGDP <-> ADP + dGTP in the cytosol. ATP:dGDP phosphotransferase (EC 2.7.4.6), encoded by EGBHEG_24165.
- ATP + dCDP <-> ADP + dCTP in the cytosol. ATP:dCDP phosphotransferase (EC 2.7.4.6), encoded by EGBHEG_24165.
- ADP + trdrd -> H2O + dADP + trdox in the cytosol. 2'-Deoxyadenosine 5'-diphosphate:oxidized-thioredoxin 2'-oxidoreductase (EC 1.17.4.1), encoded by EGBHEG_24050.
- H2O + trdox + 2'-Deoxyribonucleoside diphosphate <-> trdrd + Ribonucleoside diphosphate in the cytosol. 2'-Deoxyribonucleoside diphosphate:oxidized-thioredoxin 2'-oxidoreductase (EC 1.17.4.1), encoded by EGBHEG_24050.
- GDP + trdrd -> H2O + dGDP + trdox in the cytosol. 2'-Deoxyguanosine 5'-diphosphate:oxidized-thioredoxin 2'-oxidoreductase (EC 1.17.4.1), encoded by EGBHEG_24050.
- UDP + trdrd -> H2O + dUDP + trdox in the cytosol. 2'-Deoxyuridine 5'-diphosphate:oxidized-thioredoxin 2'-oxidoreductase (EC 1.17.4.1), encoded by EGBHEG_24050.
- CDP + trdrd -> H2O + dCDP + trdox in the cytosol. 2'-Deoxycytidine diphosphate:oxidized-thioredoxin 2'-oxidoreductase (EC 1.17.4.1), encoded by EGBHEG_24050.